Cornified envelope formation - Cellulophaga lytica DSM 7489
KEGG pathway cly04382
Organism: Cellulophaga lytica DSM 7489 (Prokaryotes > Bacteria > Bacteroidota > Cellulophaga)
Projected from a reference pathway through KEGG orthologs, so not all of it need apply to this organism.
Class: Organismal Systems > Development and regeneration

Genes:
Celly_2664: 3-oxoacyl-(acyl-carrier-protein) reductase [K04708; EC 1.1.1.102]
Celly_1041: peptidase C1A papain [K01372; EC 3.4.22.40]
Celly_0853: histidine ammonia-lyase [K01745; EC 4.3.1.3]
